AGORA2 Escherichia albertii TW11588: Purine catabolism
Organism: Escherichia albertii TW11588
10 reactions and 14 genes.

1. 5aizc decarboxylase, EC 4.1.1.21
   5-amino-1-(5-phospho-D-ribosyl)imidazole-4-carboxylate + H+ → 5-amino-1-(5-phospho-D-ribosyl)imidazole + CO2  (cytosol)
   Genes: (ESO_RS0113090 and ESO_RS0113085) or ESO_RS0113085 or ESO_RS0113090

2. Adenosine Deaminase, EC 3.5.4.4
   Adenosine + H2O + H+ → Inosine + Ammonium  (cytosol)
   Genes: ESO_RS0119885

3. adenosine hydrolase, EC 3.2.2.8
   Adenosine + H2O → Adenine + D-ribose  (cytosol)
   Genes: ESO_RS0106515 or ESO_RS0114555

4. allantoinase, EC 3.5.2.5
   Allantoin + H2O → allantoate + H+  (cytosol)
   Genes: ESO_RS0100325

5. Guanine Deaminase, EC 3.5.4.3
   Guanine + H2O + H+ → Ammonium + Xanthine  (cytosol)
   Genes: ESO_RS0118215

6. Xanthine phosphoribosyltransferase, reversible, EC 2.4.2.22, 2.4.2.8
   Diphosphate + Xanthosine 5-phosphate ⇌ 5-Phospho-alpha-D-ribose 1-diphosphate + Xanthine  (cytosol)
   Genes: ESO_RS0106065 or ESO_RS0109490

7. Xanthine:NAD+ Oxidoreductase, EC 1.17.1.4
   H2O + NAD+ + Xanthine → H+ + NADH + Urate  (cytosol)
   Genes: ESO_RS0118305 and ESO_RS0118300 and ESO_RS0118295

8. 5-Nucleotidase (IMP), EC 3.1.3.5, 3.1.3.99
   H2O + IMP → Inosine + phosphate  (cytosol)
   Genes: ESO_RS0116865

9. ureidoglycolate dehydrogenase, EC 1.1.1.154
   NAD+ + (-)-Ureidoglycolate → H+ + NADH + Oxalureate  (cytosol)
   Genes: ESO_RS0113060

10. (S)-urdglyc[c]:nad[c]P+ oxidoreductase, EC 1.1.1.154
   NADP+ + (-)-Ureidoglycolate ⇌ H+ + NADPH + Oxalureate  (cytosol)
   Genes: ESO_RS0113060

Genes: ESO_RS0113090, ESO_RS0113085, ESO_RS0119885, ESO_RS0106515, ESO_RS0114555, ESO_RS0100325, ESO_RS0118215, ESO_RS0116865, ESO_RS0113060, ESO_RS0106065, ESO_RS0109490, ESO_RS0118305, ESO_RS0118300, ESO_RS0118295